Cell Envelope Biosynthesis in an organism or community that the file does not name (part 1 of 3)
Subsystem of target_model_Cluster16_t1pks_otherks_t2pks (kaist-sbml/gem), a genome-scale metabolic model of an organism or community that the file does not name. It holds 228 reactions and 83 genes.

- H+ + Acetoacetyl-ACP + NADPH <-> NADP+ + (3R)-3-Hydroxyacyl-[acyl-carrier protein] in the cytoplasm. 3-oxoacyl-[acyl-carrier-protein] reductase (n-C4:0) (EC 1.1.1.100), encoded by SAP1_RS18925 or SAP1_RS36100 or SAP1_RS10165 or SAP1_RS31685 or SAP1_RS33310 or SAP1_RS34140 or SAP1_RS18390 or SAP1_RS31985 or SAP1_RS34650 or SAP1_RS12505 or SAP1_RS18925 or SAP1_RS36100 or SAP1_RS32025 or SAP1_RS10165 or SAP1_RS13080 or SAP1_RS33310 or SAP1_RS34140 or SAP1_RS30350 or SAP1_RS12505 or SAP1_RS33175 or SAP1_RS37075 or SAP1_RS05195 or SAP1_RS10165.
- Propionyl-ACP (n-C3:0ACP) + H+ + Malonyl-[acyl-carrier protein] -> acyl carrier protein + 3-Oxopentanoyl-[acyl-carrier protein] + CO2 in the cytoplasm. 3-oxoacyl-[acyl-carrier-protein] synthase (n-C5:0), encoded by SAP1_RS14805 or SAP1_RS12450 or SAP1_RS29905 or SAP1_RS18985 or SAP1_RS15360 or SAP1_RS12025 or SAP1_RS14805 or SAP1_RS14810 or SAP1_RS18960 or SAP1_RS12450 or SAP1_RS29905 or SAP1_RS18985 or SAP1_RS12445 or SAP1_RS15360 or SAP1_RS12025 or SAP1_RS00960.
- 3-Oxopentanoyl-[acyl-carrier protein] + H+ + NADPH <-> NADP+ + (R)-3-Hydroxypentanoyl-[acyl-carrier protein] in the cytoplasm. 3-oxoacyl-[acyl-carrier-protein] reductase (n-C5:0), encoded by SAP1_RS18925 or SAP1_RS36100 or SAP1_RS10165 or SAP1_RS31685 or SAP1_RS33310 or SAP1_RS34140 or SAP1_RS18390 or SAP1_RS31985 or SAP1_RS34650 or SAP1_RS12505 or SAP1_RS18925 or SAP1_RS36100 or SAP1_RS32025 or SAP1_RS10165 or SAP1_RS13080 or SAP1_RS33310 or SAP1_RS34140 or SAP1_RS30350 or SAP1_RS12505 or SAP1_RS33175 or SAP1_RS37075 or SAP1_RS05195 or SAP1_RS10165.
- (R)-3-Hydroxypentanoyl-[acyl-carrier protein] -> H2O + trans-pent-2-enoyl-[acyl-carrier protein] in the cytoplasm. 3-hydroxyacyl-[acyl-carrier-protein] dehydratase (n-C5:0), no gene assigned.
- NADH + trans-pent-2-enoyl-[acyl-carrier protein] + H+ -> NAD+ + Pentanoyl-ACP (n-C5:0ACP) in the cytoplasm. enoyl-[acyl-carrier-protein] reductase (NADH) (n-C5:0), encoded by SAP1_RS12040 or SAP1_RS33315.
- Pentanoyl-ACP (n-C5:0ACP) + H+ + Malonyl-[acyl-carrier protein] -> acyl carrier protein + CO2 + 3-Oxoheptanoyl-[acyl-carrier protein] in the cytoplasm. 3-oxoacyl-[acyl-carrier-protein] synthase (n-C7:0), encoded by SAP1_RS14805 or SAP1_RS12450 or SAP1_RS29905 or SAP1_RS18985 or SAP1_RS15360 or SAP1_RS12025 or SAP1_RS14805 or SAP1_RS14810 or SAP1_RS18960 or SAP1_RS12450 or SAP1_RS29905 or SAP1_RS18985 or SAP1_RS12445 or SAP1_RS15360 or SAP1_RS12025 or SAP1_RS00960.
- 3-Oxoheptanoyl-[acyl-carrier protein] + H+ + NADPH <-> (R)-3-Hydroxyheptanoyl-[acyl-carrier protein] + NADP+ in the cytoplasm. 3-oxoacyl-[acyl-carrier-protein] reductase (n-C7:0), encoded by SAP1_RS18925 or SAP1_RS36100 or SAP1_RS10165 or SAP1_RS31685 or SAP1_RS33310 or SAP1_RS34140 or SAP1_RS18390 or SAP1_RS31985 or SAP1_RS34650 or SAP1_RS12505 or SAP1_RS18925 or SAP1_RS36100 or SAP1_RS32025 or SAP1_RS10165 or SAP1_RS13080 or SAP1_RS33310 or SAP1_RS34140 or SAP1_RS30350 or SAP1_RS12505 or SAP1_RS33175 or SAP1_RS37075 or SAP1_RS05195 or SAP1_RS10165.
- (R)-3-Hydroxyheptanoyl-[acyl-carrier protein] -> H2O + trans-hep-2-enoyl-[acyl-carrier protein] in the cytoplasm. 3-hydroxyacyl-[acyl-carrier-protein] dehydratase (n-C7:0), no gene assigned.
- H+ + NADH + trans-hep-2-enoyl-[acyl-carrier protein] -> NAD+ + Heptanoyl-ACP (n-C7:0ACP) in the cytoplasm. enoyl-[acyl-carrier-protein] reductase (NADH) (n-C7:0), encoded by SAP1_RS12040 or SAP1_RS33315.
- Malonyl-[acyl-carrier protein] + H+ + Heptanoyl-ACP (n-C7:0ACP) -> 3-Oxononanoyl-[acyl-carrier protein] + CO2 + acyl carrier protein in the cytoplasm. 3-oxoacyl-[acyl-carrier-protein] synthase (n-C9:0), encoded by SAP1_RS14805 or SAP1_RS12450 or SAP1_RS29905 or SAP1_RS18985 or SAP1_RS15360 or SAP1_RS12025 or SAP1_RS14805 or SAP1_RS14810 or SAP1_RS18960 or SAP1_RS12450 or SAP1_RS29905 or SAP1_RS18985 or SAP1_RS12445 or SAP1_RS15360 or SAP1_RS12025 or SAP1_RS00960.
- NADPH + 3-Oxononanoyl-[acyl-carrier protein] + H+ <-> NADP+ + (R)-3-Hydroxynonanoyl-[acyl-carrier protein] in the cytoplasm. 3-oxoacyl-[acyl-carrier-protein] reductase (n-C9:0), encoded by SAP1_RS18925 or SAP1_RS36100 or SAP1_RS10165 or SAP1_RS31685 or SAP1_RS33310 or SAP1_RS34140 or SAP1_RS18390 or SAP1_RS31985 or SAP1_RS34650 or SAP1_RS12505 or SAP1_RS18925 or SAP1_RS36100 or SAP1_RS32025 or SAP1_RS10165 or SAP1_RS13080 or SAP1_RS33310 or SAP1_RS34140 or SAP1_RS30350 or SAP1_RS12505 or SAP1_RS33175 or SAP1_RS37075 or SAP1_RS05195 or SAP1_RS10165.
- (R)-3-Hydroxynonanoyl-[acyl-carrier protein] -> H2O + trans-non-2-enoyl-[acyl-carrier protein] in the cytoplasm. 3-hydroxyacyl-[acyl-carrier-protein] dehydratase (n-C9:0), no gene assigned.
- H+ + trans-non-2-enoyl-[acyl-carrier protein] + NADH -> NAD+ + Nonanoyl-ACP (n-C9:0ACP) in the cytoplasm. enoyl-[acyl-carrier-protein] reductase (NADH) (n-C9:0), encoded by SAP1_RS12040 or SAP1_RS33315.
- Malonyl-[acyl-carrier protein] + H+ + Nonanoyl-ACP (n-C9:0ACP) -> acyl carrier protein + 3-Oxoundecanoyl-[acyl-carrier protein] + CO2 in the cytoplasm. 3-oxoacyl-[acyl-carrier-protein] synthase (n-C11:0), encoded by SAP1_RS14805 or SAP1_RS12450 or SAP1_RS29905 or SAP1_RS18985 or SAP1_RS15360 or SAP1_RS12025 or SAP1_RS14805 or SAP1_RS14810 or SAP1_RS18960 or SAP1_RS12450 or SAP1_RS29905 or SAP1_RS18985 or SAP1_RS12445 or SAP1_RS15360 or SAP1_RS12025 or SAP1_RS00960.
- NADPH + H+ + 3-Oxoundecanoyl-[acyl-carrier protein] <-> NADP+ + (R)-3-Hydroxyundecanoyl-[acyl-carrier protein] in the cytoplasm. 3-oxoacyl-[acyl-carrier-protein] reductase (n-C11:0), encoded by SAP1_RS18925 or SAP1_RS36100 or SAP1_RS10165 or SAP1_RS31685 or SAP1_RS33310 or SAP1_RS34140 or SAP1_RS18390 or SAP1_RS31985 or SAP1_RS34650 or SAP1_RS12505 or SAP1_RS18925 or SAP1_RS36100 or SAP1_RS32025 or SAP1_RS10165 or SAP1_RS13080 or SAP1_RS33310 or SAP1_RS34140 or SAP1_RS30350 or SAP1_RS12505 or SAP1_RS33175 or SAP1_RS37075 or SAP1_RS05195 or SAP1_RS10165.
- (R)-3-Hydroxyundecanoyl-[acyl-carrier protein] -> H2O + trans-undec-2-enoyl-[acyl-carrier protein] in the cytoplasm. 3-hydroxyacyl-[acyl-carrier-protein] dehydratase (n-C11:0), no gene assigned.
- H+ + trans-undec-2-enoyl-[acyl-carrier protein] + NADH -> NAD+ + Undecanoyl-ACP (n-C11:0ACP) in the cytoplasm. enoyl-[acyl-carrier-protein] reductase (NADH) (n-C11:0), encoded by SAP1_RS12040 or SAP1_RS33315.
- Undecanoyl-ACP (n-C11:0ACP) + H+ + Malonyl-[acyl-carrier protein] -> CO2 + 3-Oxotridecanoyl-[acyl-carrier protein] + acyl carrier protein in the cytoplasm. 3-oxoacyl-[acyl-carrier-protein] synthase (n-C13:0), encoded by SAP1_RS14805 or SAP1_RS12450 or SAP1_RS29905 or SAP1_RS18985 or SAP1_RS15360 or SAP1_RS12025 or SAP1_RS14805 or SAP1_RS14810 or SAP1_RS18960 or SAP1_RS12450 or SAP1_RS29905 or SAP1_RS18985 or SAP1_RS12445 or SAP1_RS15360 or SAP1_RS12025 or SAP1_RS00960.
- H+ + 3-Oxotridecanoyl-[acyl-carrier protein] + NADPH <-> (R)-3-Hydroxytridecanoyl-[acyl-carrier protein] + NADP+ in the cytoplasm. 3-oxoacyl-[acyl-carrier-protein] reductase (n-C13:0), encoded by SAP1_RS18925 or SAP1_RS36100 or SAP1_RS10165 or SAP1_RS31685 or SAP1_RS33310 or SAP1_RS34140 or SAP1_RS18390 or SAP1_RS31985 or SAP1_RS34650 or SAP1_RS12505 or SAP1_RS18925 or SAP1_RS36100 or SAP1_RS32025 or SAP1_RS10165 or SAP1_RS13080 or SAP1_RS33310 or SAP1_RS34140 or SAP1_RS30350 or SAP1_RS12505 or SAP1_RS33175 or SAP1_RS37075 or SAP1_RS05195 or SAP1_RS10165.
- (R)-3-Hydroxytridecanoyl-[acyl-carrier protein] -> trans-tridec-2-enoyl-[acyl-carrier protein] + H2O in the cytoplasm. 3-hydroxyacyl-[acyl-carrier-protein] dehydratase (n-C13:0), no gene assigned.
- H+ + NADH + trans-tridec-2-enoyl-[acyl-carrier protein] -> Tridecanoyl-ACP (n-C13:0ACP) + NAD+ in the cytoplasm. enoyl-[acyl-carrier-protein] reductase (NADH) (n-C13:0), encoded by SAP1_RS12040 or SAP1_RS33315.
- Tridecanoyl-ACP (n-C13:0ACP) + H+ + Malonyl-[acyl-carrier protein] -> CO2 + 3-Oxopentadecanoyl-[acyl-carrier protein] + acyl carrier protein in the cytoplasm. 3-oxoacyl-[acyl-carrier-protein] synthase (n-C15:0), encoded by SAP1_RS14805 or SAP1_RS12450 or SAP1_RS29905 or SAP1_RS18985 or SAP1_RS15360 or SAP1_RS12025 or SAP1_RS14805 or SAP1_RS14810 or SAP1_RS18960 or SAP1_RS12450 or SAP1_RS29905 or SAP1_RS18985 or SAP1_RS12445 or SAP1_RS15360 or SAP1_RS12025 or SAP1_RS00960.
- NADPH + H+ + 3-Oxopentadecanoyl-[acyl-carrier protein] <-> (R)-3-Hydroxypentadecanoyl-[acyl-carrier protein] + NADP+ in the cytoplasm. 3-oxoacyl-[acyl-carrier-protein] reductase (n-C15:0), encoded by SAP1_RS18925 or SAP1_RS36100 or SAP1_RS10165 or SAP1_RS31685 or SAP1_RS33310 or SAP1_RS34140 or SAP1_RS18390 or SAP1_RS31985 or SAP1_RS34650 or SAP1_RS12505 or SAP1_RS18925 or SAP1_RS36100 or SAP1_RS32025 or SAP1_RS10165 or SAP1_RS13080 or SAP1_RS33310 or SAP1_RS34140 or SAP1_RS30350 or SAP1_RS12505 or SAP1_RS33175 or SAP1_RS37075 or SAP1_RS05195 or SAP1_RS10165.
- (R)-3-Hydroxypentadecanoyl-[acyl-carrier protein] -> H2O + trans-pentadec-2-enoyl-[acyl-carrier protein] in the cytoplasm. 3-hydroxyacyl-[acyl-carrier-protein] dehydratase (n-C15:0), no gene assigned.
- NADH + trans-pentadec-2-enoyl-[acyl-carrier protein] + H+ -> Pentadecanoyl-ACP (n-C15:0ACP) + NAD+ in the cytoplasm. enoyl-[acyl-carrier-protein] reductase (NADH) (n-C15:0), encoded by SAP1_RS12040 or SAP1_RS33315.
- Pentadecanoyl-ACP (n-C15:0ACP) + Malonyl-[acyl-carrier protein] + H+ -> CO2 + acyl carrier protein + 3-Oxoheptadecanoyl-[acyl-carrier protein] in the cytoplasm. 3-oxoacyl-[acyl-carrier-protein] synthase (n-C17:0), encoded by SAP1_RS14805 or SAP1_RS12450 or SAP1_RS29905 or SAP1_RS18985 or SAP1_RS15360 or SAP1_RS12025 or SAP1_RS14805 or SAP1_RS14810 or SAP1_RS18960 or SAP1_RS12450 or SAP1_RS29905 or SAP1_RS18985 or SAP1_RS12445 or SAP1_RS15360 or SAP1_RS12025 or SAP1_RS00960.
- NADPH + 3-Oxoheptadecanoyl-[acyl-carrier protein] + H+ <-> NADP+ + (R)-3-Hydroxyheptadecanoyl-[acyl-carrier protein] in the cytoplasm. 3-oxoacyl-[acyl-carrier-protein] reductase (n-C17:0), encoded by SAP1_RS18925 or SAP1_RS36100 or SAP1_RS10165 or SAP1_RS31685 or SAP1_RS33310 or SAP1_RS34140 or SAP1_RS18390 or SAP1_RS31985 or SAP1_RS34650 or SAP1_RS12505 or SAP1_RS18925 or SAP1_RS36100 or SAP1_RS32025 or SAP1_RS10165 or SAP1_RS13080 or SAP1_RS33310 or SAP1_RS34140 or SAP1_RS30350 or SAP1_RS12505 or SAP1_RS33175 or SAP1_RS37075 or SAP1_RS05195 or SAP1_RS10165.
- H+ + trans-pentadec-2-enoyl-[acyl-carrier protein] + NADPH -> Pentadecanoyl-ACP (n-C15:0ACP) + NADP+ in the cytoplasm. enoyl-[acyl-carrier-protein] reductase (NADPH) (n-C15:0), encoded by SAP1_RS12040 or SAP1_RS33315.
- NADPH + H+ + trans-tridec-2-enoyl-[acyl-carrier protein] -> Tridecanoyl-ACP (n-C13:0ACP) + NADP+ in the cytoplasm. enoyl-[acyl-carrier-protein] reductase (NADPH) (n-C13:0), encoded by SAP1_RS12040 or SAP1_RS33315.
- H+ + trans-undec-2-enoyl-[acyl-carrier protein] + NADPH -> NADP+ + Undecanoyl-ACP (n-C11:0ACP) in the cytoplasm. enoyl-[acyl-carrier-protein] reductase (NADPH) (n-C11:0), encoded by SAP1_RS12040 or SAP1_RS33315.
- NADPH + trans-non-2-enoyl-[acyl-carrier protein] + H+ -> Nonanoyl-ACP (n-C9:0ACP) + NADP+ in the cytoplasm. enoyl-[acyl-carrier-protein] reductase (NADPH) (n-C9:0), encoded by SAP1_RS12040 or SAP1_RS33315.
- NADPH + H+ + trans-hep-2-enoyl-[acyl-carrier protein] -> NADP+ + Heptanoyl-ACP (n-C7:0ACP) in the cytoplasm. enoyl-[acyl-carrier-protein] reductase (NADPH) (n-C7:0), encoded by SAP1_RS12040 or SAP1_RS33315.
- H+ + NADPH + trans-pent-2-enoyl-[acyl-carrier protein] -> Pentanoyl-ACP (n-C5:0ACP) + NADP+ in the cytoplasm. enoyl-[acyl-carrier-protein] reductase (NADPH) (n-C5:0), encoded by SAP1_RS12040 or SAP1_RS33315.
- Ante-isovaleryl-ACP (ante-iso-C5:0ACP) + H+ + Malonyl-[acyl-carrier protein] -> 3-Oxoante-isoheptanoyl-[acyl-carrier protein] + CO2 + acyl carrier protein in the cytoplasm. 3-oxoacyl-[acyl-carrier-protein] synthase (ante-iso-C7:0), encoded by SAP1_RS14805 or SAP1_RS12450 or SAP1_RS29905 or SAP1_RS18985 or SAP1_RS15360 or SAP1_RS12025 or SAP1_RS14805 or SAP1_RS14810 or SAP1_RS18960 or SAP1_RS12450 or SAP1_RS29905 or SAP1_RS18985 or SAP1_RS12445 or SAP1_RS15360 or SAP1_RS12025 or SAP1_RS00960.
- 3-Oxoante-isoheptanoyl-[acyl-carrier protein] + H+ + NADPH <-> NADP+ + (R)-3-Hydroxyante-isoheptanoyl-[acyl-carrier protein] in the cytoplasm. 3-oxoacyl-[acyl-carrier-protein] reductase (ante-iso-C7:0), encoded by SAP1_RS18925 or SAP1_RS36100 or SAP1_RS10165 or SAP1_RS31685 or SAP1_RS33310 or SAP1_RS34140 or SAP1_RS18390 or SAP1_RS31985 or SAP1_RS34650 or SAP1_RS12505 or SAP1_RS18925 or SAP1_RS36100 or SAP1_RS32025 or SAP1_RS10165 or SAP1_RS13080 or SAP1_RS33310 or SAP1_RS34140 or SAP1_RS30350 or SAP1_RS12505 or SAP1_RS33175 or SAP1_RS37075 or SAP1_RS05195 or SAP1_RS10165.
- (R)-3-Hydroxyante-isoheptanoyl-[acyl-carrier protein] -> trans-ante-isohep-2-enoyl-[acyl-carrier protein] + H2O in the cytoplasm. 3-hydroxyacyl-[acyl-carrier-protein] dehydratase (ante-iso-C7:0), no gene assigned.
- H+ + trans-ante-isohep-2-enoyl-[acyl-carrier protein] + NADH -> Ante-isoheptanoyl-ACP (ante-iso-C7:0ACP) + NAD+ in the cytoplasm. enoyl-[acyl-carrier-protein] reductase (NADH) (ante-iso-C7:0), encoded by SAP1_RS12040 or SAP1_RS33315.
- H+ + Ante-isoheptanoyl-ACP (ante-iso-C7:0ACP) + Malonyl-[acyl-carrier protein] -> acyl carrier protein + 3-Oxoante-isononanoyl-[acyl-carrier protein] + CO2 in the cytoplasm. 3-oxoacyl-[acyl-carrier-protein] synthase (ante-iso-C9:0), encoded by SAP1_RS14805 or SAP1_RS12450 or SAP1_RS29905 or SAP1_RS18985 or SAP1_RS15360 or SAP1_RS12025 or SAP1_RS14805 or SAP1_RS14810 or SAP1_RS18960 or SAP1_RS12450 or SAP1_RS29905 or SAP1_RS18985 or SAP1_RS12445 or SAP1_RS15360 or SAP1_RS12025 or SAP1_RS00960.
- NADPH + 3-Oxoante-isononanoyl-[acyl-carrier protein] + H+ <-> NADP+ + (R)-3-Hydroxyante-isononanoyl-[acyl-carrier protein] in the cytoplasm. 3-oxoacyl-[acyl-carrier-protein] reductase (ante-iso-C9:0), encoded by SAP1_RS18925 or SAP1_RS36100 or SAP1_RS10165 or SAP1_RS31685 or SAP1_RS33310 or SAP1_RS34140 or SAP1_RS18390 or SAP1_RS31985 or SAP1_RS34650 or SAP1_RS12505 or SAP1_RS18925 or SAP1_RS36100 or SAP1_RS32025 or SAP1_RS10165 or SAP1_RS13080 or SAP1_RS33310 or SAP1_RS34140 or SAP1_RS30350 or SAP1_RS12505 or SAP1_RS33175 or SAP1_RS37075 or SAP1_RS05195 or SAP1_RS10165.
- (R)-3-Hydroxyante-isononanoyl-[acyl-carrier protein] -> H2O + trans-ante-isonon-2-enoyl-[acyl-carrier protein] in the cytoplasm. 3-hydroxyacyl-[acyl-carrier-protein] dehydratase (ante-iso-C9:0), no gene assigned.
- NADH + trans-ante-isonon-2-enoyl-[acyl-carrier protein] + H+ -> NAD+ + Ante-isononanoyl-ACP (ante-iso-C9:0ACP) in the cytoplasm. enoyl-[acyl-carrier-protein] reductase (NADH) (ante-iso-C9:0), encoded by SAP1_RS12040 or SAP1_RS33315.
- Ante-isononanoyl-ACP (ante-iso-C9:0ACP) + H+ + Malonyl-[acyl-carrier protein] -> CO2 + 3-Oxoante-isoundecanoyl-[acyl-carrier protein] + acyl carrier protein in the cytoplasm. 3-oxoacyl-[acyl-carrier-protein] synthase (ante-iso-C11:0), encoded by SAP1_RS14805 or SAP1_RS12450 or SAP1_RS29905 or SAP1_RS18985 or SAP1_RS15360 or SAP1_RS12025 or SAP1_RS14805 or SAP1_RS14810 or SAP1_RS18960 or SAP1_RS12450 or SAP1_RS29905 or SAP1_RS18985 or SAP1_RS12445 or SAP1_RS15360 or SAP1_RS12025 or SAP1_RS00960.
- NADPH + H+ + 3-Oxoante-isoundecanoyl-[acyl-carrier protein] <-> NADP+ + (R)-3-Hydroxyante-isoundecanoyl-[acyl-carrier protein] in the cytoplasm. 3-oxoacyl-[acyl-carrier-protein] reductase (ante-iso-C11:0), encoded by SAP1_RS18925 or SAP1_RS36100 or SAP1_RS10165 or SAP1_RS31685 or SAP1_RS33310 or SAP1_RS34140 or SAP1_RS18390 or SAP1_RS31985 or SAP1_RS34650 or SAP1_RS12505 or SAP1_RS18925 or SAP1_RS36100 or SAP1_RS32025 or SAP1_RS10165 or SAP1_RS13080 or SAP1_RS33310 or SAP1_RS34140 or SAP1_RS30350 or SAP1_RS12505 or SAP1_RS33175 or SAP1_RS37075 or SAP1_RS05195 or SAP1_RS10165.
- (R)-3-Hydroxyante-isoundecanoyl-[acyl-carrier protein] -> H2O + trans-ante-isoundec-2-enoyl-[acyl-carrier protein] in the cytoplasm. 3-hydroxyacyl-[acyl-carrier-protein] dehydratase (ante-iso-C11:0), no gene assigned.
- NADH + trans-ante-isoundec-2-enoyl-[acyl-carrier protein] + H+ -> Ante-isoundecanoyl-ACP (ante-iso-C11:0ACP) + NAD+ in the cytoplasm. enoyl-[acyl-carrier-protein] reductase (NADH) (ante-iso-C11:0), encoded by SAP1_RS12040 or SAP1_RS33315.
- Malonyl-[acyl-carrier protein] + Ante-isoundecanoyl-ACP (ante-iso-C11:0ACP) + H+ -> CO2 + acyl carrier protein + 3-Oxoante-isotridecanoyl-[acyl-carrier protein] in the cytoplasm. 3-oxoacyl-[acyl-carrier-protein] synthase (ante-iso-C13:0), encoded by SAP1_RS14805 or SAP1_RS12450 or SAP1_RS29905 or SAP1_RS18985 or SAP1_RS15360 or SAP1_RS12025 or SAP1_RS14805 or SAP1_RS14810 or SAP1_RS18960 or SAP1_RS12450 or SAP1_RS29905 or SAP1_RS18985 or SAP1_RS12445 or SAP1_RS15360 or SAP1_RS12025 or SAP1_RS00960.
- NADPH + 3-Oxoante-isotridecanoyl-[acyl-carrier protein] + H+ <-> NADP+ + (R)-3-Hydroxyante-isotridecanoyl-[acyl-carrier protein] in the cytoplasm. 3-oxoacyl-[acyl-carrier-protein] reductase (ante-iso-C13:0), encoded by SAP1_RS18925 or SAP1_RS36100 or SAP1_RS10165 or SAP1_RS31685 or SAP1_RS33310 or SAP1_RS34140 or SAP1_RS18390 or SAP1_RS31985 or SAP1_RS34650 or SAP1_RS12505 or SAP1_RS18925 or SAP1_RS36100 or SAP1_RS32025 or SAP1_RS10165 or SAP1_RS13080 or SAP1_RS33310 or SAP1_RS34140 or SAP1_RS30350 or SAP1_RS12505 or SAP1_RS33175 or SAP1_RS37075 or SAP1_RS05195 or SAP1_RS10165.
- (R)-3-Hydroxyante-isotridecanoyl-[acyl-carrier protein] -> trans-ante-isotridec-2-enoyl-[acyl-carrier protein] + H2O in the cytoplasm. 3-hydroxyacyl-[acyl-carrier-protein] dehydratase (ante-iso-C13:0), no gene assigned.
- NADH + trans-ante-isotridec-2-enoyl-[acyl-carrier protein] + H+ -> Ante-isotridecanoyl-ACP (ante-iso-C13:0ACP) + NAD+ in the cytoplasm. enoyl-[acyl-carrier-protein] reductase (NADH) (ante-iso-C13:0), encoded by SAP1_RS12040 or SAP1_RS33315.
- Ante-isotridecanoyl-ACP (ante-iso-C13:0ACP) + H+ + Malonyl-[acyl-carrier protein] -> CO2 + 3-Oxoante-isopentadecanoyl-[acyl-carrier protein] + acyl carrier protein in the cytoplasm. 3-oxoacyl-[acyl-carrier-protein] synthase (ante-iso-C15:0), encoded by SAP1_RS14805 or SAP1_RS12450 or SAP1_RS29905 or SAP1_RS18985 or SAP1_RS15360 or SAP1_RS12025 or SAP1_RS14805 or SAP1_RS14810 or SAP1_RS18960 or SAP1_RS12450 or SAP1_RS29905 or SAP1_RS18985 or SAP1_RS12445 or SAP1_RS15360 or SAP1_RS12025 or SAP1_RS00960.
- H+ + NADPH + 3-Oxoante-isopentadecanoyl-[acyl-carrier protein] <-> NADP+ + (R)-3-Hydroxyante-isopentadecanoyl-[acyl-carrier protein] in the cytoplasm. 3-oxoacyl-[acyl-carrier-protein] reductase (ante-iso-C15:0), encoded by SAP1_RS18925 or SAP1_RS36100 or SAP1_RS10165 or SAP1_RS31685 or SAP1_RS33310 or SAP1_RS34140 or SAP1_RS18390 or SAP1_RS31985 or SAP1_RS34650 or SAP1_RS12505 or SAP1_RS18925 or SAP1_RS36100 or SAP1_RS32025 or SAP1_RS10165 or SAP1_RS13080 or SAP1_RS33310 or SAP1_RS34140 or SAP1_RS30350 or SAP1_RS12505 or SAP1_RS33175 or SAP1_RS37075 or SAP1_RS05195 or SAP1_RS10165.
- (R)-3-Hydroxyante-isopentadecanoyl-[acyl-carrier protein] -> H2O + trans-ante-isopentadec-2-enoyl-[acyl-carrier protein] in the cytoplasm. 3-hydroxyacyl-[acyl-carrier-protein] dehydratase (ante-iso-C15:0), no gene assigned.
- H+ + trans-ante-isopentadec-2-enoyl-[acyl-carrier protein] + NADH -> NAD+ + Ante-isopentadecanoyl-ACP (ante-iso-C15:0ACP) in the cytoplasm. enoyl-[acyl-carrier-protein] reductase (NADH) (ante-iso-C15:0), encoded by SAP1_RS12040 or SAP1_RS33315.
- Malonyl-[acyl-carrier protein] + H+ + Ante-isopentadecanoyl-ACP (ante-iso-C15:0ACP) -> acyl carrier protein + 3-Oxoante-isoheptadecanoyl-[acyl-carrier protein] + CO2 in the cytoplasm. 3-oxoacyl-[acyl-carrier-protein] synthase (ante-iso-C17:0), encoded by SAP1_RS14805 or SAP1_RS12450 or SAP1_RS29905 or SAP1_RS18985 or SAP1_RS15360 or SAP1_RS12025 or SAP1_RS14805 or SAP1_RS14810 or SAP1_RS18960 or SAP1_RS12450 or SAP1_RS29905 or SAP1_RS18985 or SAP1_RS12445 or SAP1_RS15360 or SAP1_RS12025 or SAP1_RS00960.
- NADPH + H+ + 3-Oxoante-isoheptadecanoyl-[acyl-carrier protein] <-> NADP+ + (R)-3-Hydroxyante-isoheptadecanoyl-[acyl-carrier protein] in the cytoplasm. 3-oxoacyl-[acyl-carrier-protein] reductase (ante-iso-C17:0), encoded by SAP1_RS18925 or SAP1_RS36100 or SAP1_RS10165 or SAP1_RS31685 or SAP1_RS33310 or SAP1_RS34140 or SAP1_RS18390 or SAP1_RS31985 or SAP1_RS34650 or SAP1_RS12505 or SAP1_RS18925 or SAP1_RS36100 or SAP1_RS32025 or SAP1_RS10165 or SAP1_RS13080 or SAP1_RS33310 or SAP1_RS34140 or SAP1_RS30350 or SAP1_RS12505 or SAP1_RS33175 or SAP1_RS37075 or SAP1_RS05195 or SAP1_RS10165.
- (R)-3-Hydroxyante-isoheptadecanoyl-[acyl-carrier protein] -> trans-ante-isoheptadec-2-enoyl-[acyl-carrier protein] + H2O in the cytoplasm. 3-hydroxyacyl-[acyl-carrier-protein] dehydratase (ante-iso-C17:0), no gene assigned.
- NADH + trans-ante-isoheptadec-2-enoyl-[acyl-carrier protein] + H+ -> Ante-isoheptadecanoyl-ACP (ante-iso-C17:0ACP) + NAD+ in the cytoplasm. enoyl-[acyl-carrier-protein] reductase (NADH) (ante-iso-C17:0), encoded by SAP1_RS12040 or SAP1_RS33315.
- H+ + trans-ante-isoheptadec-2-enoyl-[acyl-carrier protein] + NADPH -> NADP+ + Ante-isoheptadecanoyl-ACP (ante-iso-C17:0ACP) in the cytoplasm. enoyl-[acyl-carrier-protein] reductase (NADPH) (ante-iso-C17:0), encoded by SAP1_RS12040 or SAP1_RS33315.
- NADPH + H+ + trans-ante-isopentadec-2-enoyl-[acyl-carrier protein] -> NADP+ + Ante-isopentadecanoyl-ACP (ante-iso-C15:0ACP) in the cytoplasm. enoyl-[acyl-carrier-protein] reductase (NADPH) (ante-iso-C15:0), encoded by SAP1_RS12040 or SAP1_RS33315.
- trans-ante-isotridec-2-enoyl-[acyl-carrier protein] + NADPH + H+ -> Ante-isotridecanoyl-ACP (ante-iso-C13:0ACP) + NADP+ in the cytoplasm. enoyl-[acyl-carrier-protein] reductase (NADPH) (ante-iso-C13:0), encoded by SAP1_RS12040 or SAP1_RS33315.
- trans-ante-isoundec-2-enoyl-[acyl-carrier protein] + NADPH + H+ -> Ante-isoundecanoyl-ACP (ante-iso-C11:0ACP) + NADP+ in the cytoplasm. enoyl-[acyl-carrier-protein] reductase (NADPH) (ante-iso-C11:0), encoded by SAP1_RS12040 or SAP1_RS33315.
- NADPH + H+ + trans-ante-isonon-2-enoyl-[acyl-carrier protein] -> NADP+ + Ante-isononanoyl-ACP (ante-iso-C9:0ACP) in the cytoplasm. enoyl-[acyl-carrier-protein] reductase (NADPH) (ante-iso-C9:0), encoded by SAP1_RS12040 or SAP1_RS33315.
- NADPH + trans-ante-isohep-2-enoyl-[acyl-carrier protein] + H+ -> Ante-isoheptanoyl-ACP (ante-iso-C7:0ACP) + NADP+ in the cytoplasm. enoyl-[acyl-carrier-protein] reductase (NADPH) (ante-iso-C7:0), encoded by SAP1_RS12040 or SAP1_RS33315.
- Isobutyryl-ACP (iso-C4:0ACP) + H+ + Malonyl-[acyl-carrier protein] -> CO2 + 3-Oxoisohexanoyl-[acyl-carrier protein] + acyl carrier protein in the cytoplasm. 3-oxoacyl-[acyl-carrier-protein] synthase (iso-C6:0), encoded by SAP1_RS14805 or SAP1_RS12450 or SAP1_RS29905 or SAP1_RS18985 or SAP1_RS15360 or SAP1_RS12025 or SAP1_RS14805 or SAP1_RS14810 or SAP1_RS18960 or SAP1_RS12450 or SAP1_RS29905 or SAP1_RS18985 or SAP1_RS12445 or SAP1_RS15360 or SAP1_RS12025 or SAP1_RS00960.
- NADPH + 3-Oxoisohexanoyl-[acyl-carrier protein] + H+ <-> (R)-3-Hydroxyisohexanoyl-[acyl-carrier protein] + NADP+ in the cytoplasm. 3-oxoacyl-[acyl-carrier-protein] reductase (iso-C6:0), encoded by SAP1_RS18925 or SAP1_RS36100 or SAP1_RS10165 or SAP1_RS31685 or SAP1_RS33310 or SAP1_RS34140 or SAP1_RS18390 or SAP1_RS31985 or SAP1_RS34650 or SAP1_RS12505 or SAP1_RS18925 or SAP1_RS36100 or SAP1_RS32025 or SAP1_RS10165 or SAP1_RS13080 or SAP1_RS33310 or SAP1_RS34140 or SAP1_RS30350 or SAP1_RS12505 or SAP1_RS33175 or SAP1_RS37075 or SAP1_RS05195 or SAP1_RS10165.
- (R)-3-Hydroxyisohexanoyl-[acyl-carrier protein] -> H2O + trans-isohex-2-enoyl-[acyl-carrier protein] in the cytoplasm. 3-hydroxyacyl-[acyl-carrier-protein] dehydratase (iso-C6:0), no gene assigned.
- H+ + NADH + trans-isohex-2-enoyl-[acyl-carrier protein] -> Isohexanoyl-ACP (iso-C6:0ACP) + NAD+ in the cytoplasm. enoyl-[acyl-carrier-protein] reductase (NADH) (iso-C6:0), encoded by SAP1_RS12040 or SAP1_RS33315.
- Isohexanoyl-ACP (iso-C6:0ACP) + H+ + Malonyl-[acyl-carrier protein] -> 3-Oxoisooctanoyl-[acyl-carrier protein] + CO2 + acyl carrier protein in the cytoplasm. 3-oxoacyl-[acyl-carrier-protein] synthase (iso-C8:0), encoded by SAP1_RS14805 or SAP1_RS12450 or SAP1_RS29905 or SAP1_RS18985 or SAP1_RS15360 or SAP1_RS12025 or SAP1_RS14805 or SAP1_RS14810 or SAP1_RS18960 or SAP1_RS12450 or SAP1_RS29905 or SAP1_RS18985 or SAP1_RS12445 or SAP1_RS15360 or SAP1_RS12025 or SAP1_RS00960.
- H+ + NADPH + 3-Oxoisooctanoyl-[acyl-carrier protein] <-> NADP+ + (R)-3-Hydroxyisooctanoyl-[acyl-carrier protein] in the cytoplasm. 3-oxoacyl-[acyl-carrier-protein] reductase (iso-C8:0), encoded by SAP1_RS18925 or SAP1_RS36100 or SAP1_RS10165 or SAP1_RS31685 or SAP1_RS33310 or SAP1_RS34140 or SAP1_RS18390 or SAP1_RS31985 or SAP1_RS34650 or SAP1_RS12505 or SAP1_RS18925 or SAP1_RS36100 or SAP1_RS32025 or SAP1_RS10165 or SAP1_RS13080 or SAP1_RS33310 or SAP1_RS34140 or SAP1_RS30350 or SAP1_RS12505 or SAP1_RS33175 or SAP1_RS37075 or SAP1_RS05195 or SAP1_RS10165.
- (R)-3-Hydroxyisooctanoyl-[acyl-carrier protein] -> H2O + trans-isooct-2-enoyl-[acyl-carrier protein] in the cytoplasm. 3-hydroxyacyl-[acyl-carrier-protein] dehydratase (iso-C8:0), no gene assigned.
- H+ + trans-isooct-2-enoyl-[acyl-carrier protein] + NADH -> Isooctanoyl-ACP (iso-C8:0ACP) + NAD+ in the cytoplasm. enoyl-[acyl-carrier-protein] reductase (NADH) (iso-C8:0), encoded by SAP1_RS12040 or SAP1_RS33315.
- Malonyl-[acyl-carrier protein] + Isooctanoyl-ACP (iso-C8:0ACP) + H+ -> CO2 + acyl carrier protein + 3-Oxoisodecanoyl-[acyl-carrier protein] in the cytoplasm. 3-oxoacyl-[acyl-carrier-protein] synthase (iso-C10:0), encoded by SAP1_RS14805 or SAP1_RS12450 or SAP1_RS29905 or SAP1_RS18985 or SAP1_RS15360 or SAP1_RS12025 or SAP1_RS14805 or SAP1_RS14810 or SAP1_RS18960 or SAP1_RS12450 or SAP1_RS29905 or SAP1_RS18985 or SAP1_RS12445 or SAP1_RS15360 or SAP1_RS12025 or SAP1_RS00960.
- NADPH + 3-Oxoisodecanoyl-[acyl-carrier protein] + H+ <-> NADP+ + (R)-3-Hydroxyisodecanoyl-[acyl-carrier protein] in the cytoplasm. 3-oxoacyl-[acyl-carrier-protein] reductase (iso-C10:0), encoded by SAP1_RS18925 or SAP1_RS36100 or SAP1_RS10165 or SAP1_RS31685 or SAP1_RS33310 or SAP1_RS34140 or SAP1_RS18390 or SAP1_RS31985 or SAP1_RS34650 or SAP1_RS12505 or SAP1_RS18925 or SAP1_RS36100 or SAP1_RS32025 or SAP1_RS10165 or SAP1_RS13080 or SAP1_RS33310 or SAP1_RS34140 or SAP1_RS30350 or SAP1_RS12505 or SAP1_RS33175 or SAP1_RS37075 or SAP1_RS05195 or SAP1_RS10165.
- (R)-3-Hydroxyisodecanoyl-[acyl-carrier protein] -> trans-isodec-2-enoyl-[acyl-carrier protein] + H2O in the cytoplasm. 3-hydroxyacyl-[acyl-carrier-protein] dehydratase (iso-C10:0), no gene assigned.
- NADH + trans-isodec-2-enoyl-[acyl-carrier protein] + H+ -> Isodecanoyl-ACP (iso-C10:0ACP) + NAD+ in the cytoplasm. enoyl-[acyl-carrier-protein] reductase (NADH) (iso-C10:0), encoded by SAP1_RS12040 or SAP1_RS33315.
- Isodecanoyl-ACP (iso-C10:0ACP) + H+ + Malonyl-[acyl-carrier protein] -> 3-Oxoisododecanoyl-[acyl-carrier protein] + acyl carrier protein + CO2 in the cytoplasm. 3-oxoacyl-[acyl-carrier-protein] synthase (iso-C12:0), encoded by SAP1_RS14805 or SAP1_RS12450 or SAP1_RS29905 or SAP1_RS18985 or SAP1_RS15360 or SAP1_RS12025 or SAP1_RS14805 or SAP1_RS14810 or SAP1_RS18960 or SAP1_RS12450 or SAP1_RS29905 or SAP1_RS18985 or SAP1_RS12445 or SAP1_RS15360 or SAP1_RS12025 or SAP1_RS00960.
- NADPH + 3-Oxoisododecanoyl-[acyl-carrier protein] + H+ <-> NADP+ + (R)-3-Hydroxyisododecanoyl-[acyl-carrier protein] in the cytoplasm. 3-oxoacyl-[acyl-carrier-protein] reductase (iso-C12:0), encoded by SAP1_RS18925 or SAP1_RS36100 or SAP1_RS10165 or SAP1_RS31685 or SAP1_RS33310 or SAP1_RS34140 or SAP1_RS18390 or SAP1_RS31985 or SAP1_RS34650 or SAP1_RS12505 or SAP1_RS18925 or SAP1_RS36100 or SAP1_RS32025 or SAP1_RS10165 or SAP1_RS13080 or SAP1_RS33310 or SAP1_RS34140 or SAP1_RS30350 or SAP1_RS12505 or SAP1_RS33175 or SAP1_RS37075 or SAP1_RS05195 or SAP1_RS10165.
- (R)-3-Hydroxyisododecanoyl-[acyl-carrier protein] -> trans-isododec-2-enoyl-[acyl-carrier protein] + H2O in the cytoplasm. 3-hydroxyacyl-[acyl-carrier-protein] dehydratase (iso-C12:0), no gene assigned.
- NADH + H+ + trans-isododec-2-enoyl-[acyl-carrier protein] -> Isododecanoyl-ACP (iso-C12:0ACP) + NAD+ in the cytoplasm. enoyl-[acyl-carrier-protein] reductase (NADH) (iso-C12:0), encoded by SAP1_RS12040 or SAP1_RS33315.